AGORA2 Escherichia coli F11: Arginine and proline metabolism
Organism: Escherichia coli F11
44 reactions and 75 genes.

1. 1-Pyrroline-4-hydroxy-2-carboxylate aminohydrolase (decyclizing) (1P4H2CBXLAH), EC 3.5.4.22
   1-Pyrroline-4-hydroxy-2-carboxylate + H2O + H+ <=> 2,5-Dioxopentanoate + Ammonium  (cytosol)
   Genes: ECF11_RS19105 or ECF11_RS25850
   MetaNetX MNXR93752

2. 5-deoxyadenosine nuclosidase (5DOAN)
   5-Deoxyadenosine + H2O => 5-deoxyribose + Adenine  (cytosol)

3. acetylglutamate kinase (ACGK), EC 2.7.2.8
   N-acetyl-L-glutamate(2-) + ATP => N-acetyl-L-gamma-glutamyl phosphate(3-) + ADP  (cytosol)
   Genes: (ECF11_RS14860 or WP_001339391.1) or (WP_001339391.1 or ECF11_RS14860)
   MetaNetX MNXR382

4. Trans-aconitate methyltransferase (ACONMT), EC 2.1.1.144
   trans-Aconitate + S-Adenosyl-L-methionine => E-3-carboxy-2-pentenedioate 6-methyl ester + S-Adenosyl-L-homocysteine  (cytosol)
   Genes: WP_001286538.1 or ECF11_RS22615
   MetaNetX MNXR441

5. S-Adenosyl-L-methionine:[myelin-basic-protein]-arginine N-omega methyltransferase (MBPAOMT)
   S-Adenosyl-L-methionine + [Myeline basic protein] L-arginine <=> S-Adenosyl-L-homocysteine + H+ + [Myeline basic protein] N(omega)-methyl-L-arginine  (cytosol)
   Genes: WP_000096032.1

6. acetylornithine transaminase (ACOTA), EC 2.6.1.11
   N(2)-acetyl-L-ornithine + 2-Oxoglutarate <=> 2-acetamido-5-oxopentanoate + L-glutamate  (cytosol)
   Genes: ECF11_RS08810
   MetaNetX MNXR30610

7. glutamate 5-kinase (GLU5K), EC 2.7.2.11
   ATP + L-glutamate => ADP + L-Glutamate 5-phosphate  (cytosol)
   Genes: (WP_001285288.1 or ECF11_RS07930) or (ECF11_RS12150 or WP_001298325.1)
   MetaNetX MNXR32778

8. Glutamate-5-semialdehyde dehydrogenase, reversible (G5SDr), EC 1.2.1.41
   L-Glutamate 5-phosphate + H+ + NADPH <=> L-Glutamate 5-semialdehyde + NADP+ + phosphate  (cytosol)
   Genes: ECF11_RS07925
   MetaNetX MNXR2454

9. Adenosylmethionine Decarboxylase (ADMDC), EC 4.1.1.50
   S-Adenosyl-L-methionine + H+ => S-Adenosylmethioninamine + CO2  (cytosol)
   Genes: ECF11_RS15375
   Rhea 15984; KEGG R00178; MetaNetX MNXR95455

10. allophanate hydrolase (ALPHNH), EC 3.5.1.54
   Allophanate + H2O + 3 H+ => 2 CO2 + 2 Ammonium  (cytosol)
   Genes: ECF11_RS22120 and ECF11_RS22115
   MetaNetX MNXR81667

11. amidase (AMID), EC 3.5.1.4
   4-Guanidinobutanamide + H2O => 4-Guanidinobutanoate + Ammonium  (cytosol)
   Genes: ECF11_RS08035
   MetaNetX MNXR81677

12. 4-Guanidinobutanoate amidinohydrolase (4GBTAH)
   4-Guanidinobutanoate + H2O <=> 4-Aminobutanoate + Urea  (cytosol)
   Genes: WP_001298549.1 or ECF11_RS19225

13. L-Arginine:glycine amidinotransferase (ARGAMDTR)
   4-Aminobutanoate + L-arginine <=> 4-Guanidinobutanoate + Ornithine  (cytosol)
   Genes: ECF11_RS15935 or ECF11_RS20250 or ECF11_RS17030 or ECF11_RS14800

14. amidase (AMID2), EC 3.5.1.4
   H2O + 2-Phenylacetamide => Ammonium + phenylacetate  (cytosol)
   Genes: ECF11_RS08035
   MetaNetX MNXR81678

15. amidase (AMID4), EC 3.5.1.4
   Acetamide + H2O => Acetate + Ammonium  (cytosol)
   Genes: ECF11_RS08035
   MetaNetX MNXR81680

16. amidase (AMID5), EC 3.5.1.4
   Acrylamide + H2O => acrylate + Ammonium  (cytosol)
   Genes: ECF11_RS08035
   MetaNetX MNXR81681

17. Arginine deiminase (ARGDA), EC 3.5.3.6
   L-arginine + H2O => L-citrulline + Ammonium  (cytosol)
   Genes: (WP_001298043.1 or ECF11_RS04665) or (ECF11_RS04665 or WP_001298043.1)
   MetaNetX MNXR81722

18. arginine decarboxylase (ARGDC), EC 4.1.1.19
   L-arginine + H+ => agmatinium(2+) + CO2  (cytosol)
   Genes: ECF11_RS18250 or ECF11_RS10435 or (WP_000978670.1 or WP_048817423.1)
   MetaNetX MNXR778

19. agmatinase (AGMT), EC 3.5.3.11
   agmatinium(2+) + H2O => Putrescine + Urea  (cytosol)
   Genes: WP_000105562.1 or ECF11_RS10445
   MetaNetX MNXR558

20. Spermidine:putrescine 4-aminobutyltransferase (PSCNABT)
   Putrescine + Spermidine <=> trimethylenediaminium + Homospermidine  (cytosol)
   Genes: ECF11_RS14735 or WP_000197204.1

21. Putrescine:putrescine 4-aminobutyltransferase (ammonia-forming) (PTRCABT)
   2 Putrescine <=> Homospermidine + Ammonium  (cytosol)
   Genes: ECF11_RS14735 or WP_000197204.1

22. Putrescine Transaminase (PTRCTA), EC 2.6.1.29
   2-Oxoglutarate + Putrescine => 4-Aminobutanal + L-glutamate  (cytosol)
   Genes: WP_001309772.1 or ECF11_RS12365
   MetaNetX MNXR32288

23. Arginine racemase (ARGR)
   L-arginine <=> D-arginine  (cytosol)
   Genes: ECF11_RS20435 or ECF11_RS21245

24. Arginine succinyltransferase (AST), EC 2.3.1.109
   L-arginine + Succinyl-CoA => CoA + H+ + N2-Succinyl-L-arginine  (cytosol)
   Genes: ECF11_RS09480 or WP_000989445.1
   MetaNetX MNXR879

25. Succinylarginine dihydrolase (SADH), EC 2.6.1.69
   2 H2O + 2 H+ + N2-Succinyl-L-arginine => CO2 + 2 Ammonium + N2-Succinyl-L-ornithine  (cytosol)
   Genes: (ECF11_RS09490 or WP_000994954.1) or (WP_001298043.1 or ECF11_RS04665)
   MetaNetX MNXR84149

26. Succinylornithine transaminase (SOTA), EC 2.6.1.81
   2-Oxoglutarate + N2-Succinyl-L-ornithine => L-glutamate + N2-Succinyl-L-glutamate 5-semialdehyde  (cytosol)
   Genes: ECF11_RS09475
   MetaNetX MNXR32423

27. Succinylglutamic semialdehyde dehydrogenase (SGSAD), EC 1.2.1.71
   H2O + NAD+ + N2-Succinyl-L-glutamate 5-semialdehyde => 2 H+ + NADH + N2-Succinyl-L-glutamate  (cytosol)
   Genes: ECF11_RS09485
   MetaNetX MNXR4831

28. Succinylglutamate desuccinylase (SGDS), EC 3.5.1.96
   H2O + N2-Succinyl-L-glutamate => L-glutamate + Succinate  (cytosol)
   Genes: (ECF11_RS09495 or WP_000368498.1) or (ECF11_RS09495 or WP_000368498.1)
   MetaNetX MNXR32394

29. Carbamate kinase (CBMKr), EC 2.7.2.2
   ATP + CO2 + Ammonium <=> ADP + Carbamoyl phosphate + 2 H+  (cytosol)
   Genes: ECF11_RS12530 or ECF11_RS04670 or ECF11_RS19285 or WP_000428628.1 or WP_000661659.1 or ECF11_RS21375 or WP_000855405.1 or WP_000240544.1 or WP_000037976.1
   MetaNetX MNXR81878

30. N-acetylornithine carbamoyltransferase (ACOCT), EC 2.1.3.9
   N(2)-acetyl-L-ornithine + Carbamoyl phosphate => N-Acetyl-L-citrulline + phosphate  (cytosol)
   Genes: ECF11_RS15940 or WP_000087338.1 or ECF11_RS21400 or WP_001088080.1 or WP_000098601.1 or ECF11_RS10455
   MetaNetX MNXR8742

31. Creatinine iminohydrolase (CRTNIH)
   creatinine + H2O + H+ <=> N-Methylhydantoin + Ammonium  (cytosol)
   Genes: WP_001176294.1 or ECF11_RS05805

32. L-Erythro-4-Hydroxyglutamate:2-Oxoglutarate Aminotransferase (EHGLAT), EC 2.6.1.1
   2-Oxoglutarate + erythro-4-hydroxy-L-glutamate(1-) => 4-hydroxy-2-oxoglutarate(2-) + L-glutamate  (cytosol)
   Genes: WP_000462681.1 or ECF11_RS11740
   MetaNetX MNXR33771

33. 2-dehydro-3-deoxy-phosphogluconate aldolase (DDPGA), EC 4.1.2.14
   4-hydroxy-2-oxoglutarate(2-) <=> glyoxylate + Pyruvate  (cytosol)
   Genes: (ECF11_RS16405 and ECF11_RS16405) or ECF11_RS16405
   MetaNetX MNXR1487

34. gamma-glutamyl-gamma aminobutyric acid dehydrogenase (GGGABADr), EC 1.2.1.-
   gamma-glutamyl-gamma-butyraldehyde + H2O + NADP+ <=> gamma-glutamyl-gamma aminobutyric acid + 2 H+ + NADPH  (cytosol)
   Genes: WP_000799949.1 or WP_001289157.1 or ECF11_RS08425
   MetaNetX MNXR2598

35. Gamma-glutamyl-gamma aminobutyric acid dehydrogenase, NAD (GGGABARr), EC 1.2.1.-
   gamma-glutamyl-gamma-butyraldehyde + H2O + NAD+ <=> gamma-glutamyl-gamma aminobutyric acid + 2 H+ + NADH  (cytosol)
   Genes: WP_000799949.1 or WP_001289157.1 or ECF11_RS08425
   MetaNetX MNXR85589

36. methylthioadenosine nucleosidase (MTAN), EC 3.2.2.16
   5-Methylthioadenosine + H2O => 5-Methylthio-D-ribose + Adenine  (cytosol)
   Genes: ECF11_RS15170 and ECF11_RS15170
   MetaNetX MNXR3638

37. L-ProlineNADP+ 5-oxidoreductase (P5CRyr), EC 1.5.1.2
   NADP+ + L-proline <=> 1-Pyrroline-5-carboxylate + 2 H+ + NADPH  (cytosol)
   Genes: ECF11_RS18965 or WP_001298540.1
   MetaNetX MNXR7299

38. L-ProlineNAD+ 5-Oxidoreductase (PRO1x), EC 1.5.1.2, 1.5.99.8
   NAD+ + L-proline => 1-Pyrroline-5-carboxylate + 2 H+ + NADH  (cytosol)
   Genes: ECF11_RS18965 or WP_001298540.1
   Rhea 14108; KEGG R01248; MetaNetX MNXR102303

39. Proline Dehydrogenase (PROD2), EC 1.5.-.-, 1.5.99.8
   FAD + L-proline => 1-Pyrroline-5-carboxylate + FADH2 + H+  (cytosol)
   Genes: ECF11_RS13195
   KEGG R10507; MetaNetX MNXR103187

40. Proline dehydrogenase (trans-4-Hydroxy-L-proline) (PROD3), EC 1.5.99.8
   trans-4-hydroxy-L-proline + FAD <=> L-1-Pyrroline-3-hydroxy-5-carboxylate + FADH2 + H+  (cytosol)
   Genes: ECF11_RS13195
   MetaNetX MNXR85051

41. Glutathionylspermidine amidase (GSPMDA), EC 3.5.1.78
   Glutathionylspermidine + H2O => Reduced glutathione + Spermidine  (cytosol)
   Genes: ECF11_RS14015
   MetaNetX MNXR2822

42. Glutathionylspermidine synthetase (GSPMDS), EC 6.3.1.8
   ATP + Reduced glutathione + Spermidine => ADP + Glutathionylspermidine + H+ + phosphate  (cytosol)
   Genes: ECF11_RS14015
   MetaNetX MNXR2823

43. Spermidine acetyltransferase (SPMDAT1), EC 2.3.1.57
   Acetyl-CoA + Spermidine => N(1)-acetylspermidinium(2+) + CoA + H+  (cytosol)
   Genes: WP_001138584.1 or ECF11_RS23545
   MetaNetX MNXR104491

44. Spermidine acetyltransferase (N8) (SPMDAT2), EC 2.3.1.57, 2.6.1.29
   Acetyl-CoA + Spermidine => CoA + H+ + N(8)-acetylspermidinium(2+)  (cytosol)
   Genes: ECF11_RS23545 or WP_001138584.1
   MetaNetX MNXR104492